Citrate cycle (TCA cycle) in Halanaerobium praevalens (strain ATCC 33744 / DSM 2228 / GSL)
Subsystem of Path2Models BMID000000142383, a genome-scale metabolic model of Halanaerobium praevalens (strain ATCC 33744 / DSM 2228 / GSL). It holds 11 reactions and 18 genes.
The model assigns no subsystems; reactions are grouped by the KEGG pathway of their KEGG reaction, so a group may be only a fragment of its pathway. Arrows are two-way because the pipeline did not curate directions.

1. (S)-malate hydro-lyase (fumarate-forming), EC 4.2.1.2
   H2O + fumarate(2-) <-> (S)-malate  (intracellular)
   Genes: Hprae_0480 or Hprae_1845 or Hprae_1846

2. enzyme N6-(dihydrolipoyl)lysine:NAD+ oxidoreductase, EC 1.8.1.4
   H(+) + NADH(2-) + Enzyme N6-(lipoyl)lysine <-> dihydrolipoylprotein + NAD(+)  (intracellular)
   Genes: Hprae_1118 or Hprae_0511 or Hprae_0512 or Hprae_1347 or Hprae_1348 or Hprae_1349 or Hprae_1350 or Hprae_0075 or Hprae_0076 or Hprae_0077 or Hprae_0078

3. succinyl-CoA:enzyme N6-(dihydrolipoyl)lysine S-succinyltransferase, EC 2.3.1.61
   dihydrolipoylprotein + succinyl-CoA(5-) <-> CoA + [Dihydrolipoyllysine-residue succinyltransferase] S-succinyldihydrolipoyllysine  (intracellular)
   Genes: Hprae_0511 or Hprae_0512 or Hprae_1118 or Hprae_1347 or Hprae_1348 or Hprae_1349 or Hprae_1350

4. R03316, EC 1.2.4.2
   [Dihydrolipoyllysine-residue succinyltransferase] S-succinyldihydrolipoyllysine + Thiamine diphosphate <-> 3-Carboxy-1-hydroxypropyl-ThPP + Enzyme N6-(lipoyl)lysine  (intracellular)
   Genes: Hprae_0511 or Hprae_0512 or Hprae_1118 or Hprae_1347 or Hprae_1348 or Hprae_1349 or Hprae_1350

5. R00621, EC 1.2.4.2
   2 H(+) + 2-oxoglutarate + Thiamine diphosphate <-> CO(2) + 3-Carboxy-1-hydroxypropyl-ThPP  (intracellular)
   Genes: Hprae_0511 or Hprae_0512 or Hprae_1118 or Hprae_1347 or Hprae_1348 or Hprae_1349 or Hprae_1350

6. pyruvate:ferredoxin 2-oxidoreductase (CoA-acetylating), EC 1.2.7.-, 1.2.7.1
   H(+) + CO(2) + reduced ferredoxin + acetyl-CoA(4-) <-> CoA + oxidized ferredoxin + pyruvate  (intracellular)
   Genes: Hprae_0075 or Hprae_0076 or Hprae_0077 or Hprae_0078 or Hprae_1118 or Hprae_1193 or Hprae_2074

7. 2-oxoglutarate:ferredoxin oxidoreductase (decarboxylating), EC 1.2.7.3
   2 H(+) + CO(2) + 2 reduced ferredoxin + succinyl-CoA(5-) <-> CoA + 2 oxidized ferredoxin + 2-oxoglutarate  (intracellular)
   Genes: Hprae_0511 or Hprae_0512 or Hprae_1347 or Hprae_1348 or Hprae_1349 or Hprae_1350 or Hprae_1118

8. Pyruvate:carbon-dioxide ligase (ADP-forming), EC 6.4.1.1
   pyruvate + ATP + bicarbonate <-> H(+) + oxaloacetate + ADP + phosphate  (intracellular)
   Genes: Hprae_1101 or Hprae_1298

9. pyruvate:thiamin diphosphate acetaldehydetransferase (decarboxylating), EC 1.2.4.1, 2.2.1.6, 4.1.1.1
   H(+) + H(+) + pyruvate + Thiamine diphosphate <-> CO(2) + 2-Hydroxyethyl-ThPP  (intracellular)
   Genes: Hprae_1118 or Hprae_0075 or Hprae_0076 or Hprae_0077 or Hprae_0078

10. R03270, EC 1.2.4.1
   H(+) + [Dihydrolipoyllysine-residue acetyltransferase] S-acetyldihydrolipoyllysine + Thiamine diphosphate <-> 2-Hydroxyethyl-ThPP + Enzyme N6-(lipoyl)lysine  (intracellular)
   Genes: Hprae_1118 or Hprae_0075 or Hprae_0076 or Hprae_0077 or Hprae_0078

11. acetyl-CoA:enzyme N6-(dihydrolipoyl)lysine S-acetyltransferase, EC 2.3.1.12
   dihydrolipoylprotein + acetyl-CoA(4-) <-> CoA + [Dihydrolipoyllysine-residue acetyltransferase] S-acetyldihydrolipoyllysine  (intracellular)
   Genes: Hprae_1118 or Hprae_0075 or Hprae_0076 or Hprae_0077 or Hprae_0078